Histidine metabolism in Saccharomyces cerevisiae S288C
Subsystem of The Consensus Genome-Scale Metabolic Model of Yeast (hongzhonglu/digital_cell_course), a genome-scale metabolic model of Saccharomyces cerevisiae S288C. It holds 12 reactions and 9 genes.

- ATP + PRPP → 5-phosphoribosyl-ATP + diphosphate in the cytoplasm. ATP phosphoribosyltransferase (EC 2.4.2.17), encoded by HIS1.
- 5-phosphoribosyl-ATP + H2O → 1-(5-phosphoribosyl)-5'-AMP + diphosphate + H+ in the cytoplasm. phosphoribosyl-ATP pyrophosphatase (EC 1.1.1.23, 3.5.4.19, 3.6.1.31), encoded by HIS4.
- 1-(5-phosphoribosyl)-5'-AMP + H2O → 1-(5-phospho-D-ribosyl)-5-[(5-phospho-D-ribosylamino)methylideneamino]imidazole-4-carboxamide in the cytoplasm. phosphoribosyl-AMP cyclohydrolase (EC 1.1.1.23, 3.5.4.19, 3.6.1.31), encoded by HIS4. PMID 7049842.
- 1-(5-phospho-D-ribosyl)-5-[(5-phospho-D-ribosylamino)methylideneamino]imidazole-4-carboxamide → 5-[(5-phospho-1-deoxy-D-ribulos-1-ylamino)methylideneamino]-1-(5-phospho-D-ribosyl)imidazole-4-carboxamide in the cytoplasm. 1-(5-phosphoribosyl)-5-[(5-phosphoribosylamino)methylideneamino)imidazole-4-carboxamide isomerase (EC 5.3.1.16), encoded by HIS6.
- 5-[(5-phospho-1-deoxy-D-ribulos-1-ylamino)methylideneamino]-1-(5-phospho-D-ribosyl)imidazole-4-carboxamide + L-glutamine → AICAR + D-erythro-1-(imidazol-4-yl)glycerol 3-phosphate + H+ + L-glutamate in the cytoplasm. Imidazole-glycerol-3-phosphate synthase (EC 2.4.2.-, 4.1.3.-), encoded by HIS7.
- D-erythro-1-(imidazol-4-yl)glycerol 3-phosphate → 3-(imidazol-4-yl)-2-oxopropyl dihydrogen phosphate + H2O in the cytoplasm. imidazoleglycerol-phosphate dehydratase (EC 4.2.1.19), encoded by HIS3.
- 3-(imidazol-4-yl)-2-oxopropyl dihydrogen phosphate + L-glutamate → 2-oxoglutarate + L-histidinol phosphate in the cytoplasm. histidinol-phosphate transaminase (EC 2.6.1.9), encoded by HIS5.
- H2O + L-histidinol phosphate → L-histidinol + phosphate in the cytoplasm. histidinol-phosphatase (EC 3.1.3.15), encoded by HIS2.
- H2O + L-histidinol + 2 NAD → 3 H+ + L-histidine + 2 NADH in the cytoplasm. histidinol dehydrogenase (EC 1.1.1.23, 3.5.4.19, 3.6.1.31), encoded by HIS4.
- L-histidine + S-adenosyl-L-methionine → H+ + N(pros)-methyl-L-histidine + S-adenosyl-L-homocysteine in the cytoplasm. hnRNP arginine N-methyltransferase (EC 2.1.1.-), encoded by HMT1. PMID 8647869. MetaNetX ID curated (PR #220)
- H2O + raffinose → D-fructose + melibiose in the extracellular. raffinose invertase, no gene assigned. PMID 4967422. model.S(612,2007) curated (PR #222)
- H2O + NAD + Imidazole-4-acetaldehyde ⇌ 2 H+ + NADH + Imidazole-4-acetate in the cytoplasm. Imidazole acetaldehyde:NAD+ oxidoreductase (EC 1.2.1.3), encoded by HFD1. added after new annotation (PR #142) | model.S(601,3660) curated (PR #222)